AGORA2 Bacillus cereus BAG2O 3: Tetrahydrobiopterin metabolism
Organism: Bacillus cereus BAG2O 3
5 reactions and 5 genes.

1. GTP Cyclohydrolase I, EC 3.5.4.16
   GTP + Water -> 7,8-dihydroneopterin 3-triphosphate(4-) + Formate + proton  (cytosol)
   Genes: 1053178.3.4146_1.peg

2. 6-Pyruvoyltetrahydropterin Synthase, EC 4.2.3.12
   7,8-dihydroneopterin 3-triphosphate(4-) -> 6-pyruvoyl-5,6,7,8-tetrahydropterin + triphosphate(5-)  (cytosol)
   Genes: WP_000368412.1

3. Tetrahydrobiopterin-4A-Carbinolamine Dehydratase
   4a-hydroxytetrahydrobiopterin -> 6,7-dihydrobiopterin + Water  (cytosol)
   Genes: WP_016086202.1 or ICS_RS06085

4. 6, 7-Dihydropteridine Reductase, EC 1.5.1.34
   6,7-dihydrobiopterin + proton + Nicotinamide adenine dinucleotide - reduced -> Nicotinamide adenine dinucleotide + 5,6,7,8-tetrahydrobiopterin  (cytosol)
   Genes: ICS_RS13080

5. NADPH:6, 7-Dihydropteridine Oxidoreductase Ec:1.5.1.34
   6,7-dihydrobiopterin + proton + Nicotinamide adenine dinucleotide phosphate - reduced -> Nicotinamide adenine dinucleotide phosphate + 5,6,7,8-tetrahydrobiopterin  (cytosol)
   Genes: ICS_RS13080